One subsystem of 2025-01-08_Scott_draft-model-from-KBase_PHB_Michelle (C-CoMP-STC/GEM-mit1002), a genome-scale metabolic model of an organism or community that the file does not name: 3 reactions and 4 genes.
The model file names no subsystems; reactions are grouped by the subsystem or pathway that their identifiers have in BiGG, VMH, KEGG or MetaCyc, so a group may be only a fragment of its pathway.

reaction | equation | compartment | EC | gene rule | PMID
thiosulfate:cyanide sulfurtranserase | HCN + H2S2O3 <=> H+ + Sulfite + Thiocyanate | cytosol | 2.8.1.1 | 61_gene | -
3'-Phospho-5'-adenylyl sulfate 3'-phosphohydrolase | H2O + 3-phosphoadenylylsulfate => Phosphate + APS | cytosol | 3.1.3.7 | 3872_gene | -
adenosine 3',5'-bisphosphate,sulfite:oxidized-thioredoxin oxidoreductase (3'-phosphoadenosine-5'-phosphosulfate -forming) | 3-phosphoadenylylsulfate + trdrd => Adenosine 3-5-bisphosphate + H+ + Sulfite + trdox | cytosol | 1.8.4.8 | 500_gene and 1266_gene | -

Subsystem: Sulfur metabolism